One subsystem of SRR22360817_bin.7 (ParkinsonLab/Chicken_microbiome), a genome-scale metabolic model of an organism or community that the file does not name: 4 reactions and 1 gene.

reaction | equation | compartment | EC | gene rule | PMID
D-glucose-6-phosphate aldose-ketose-isomerase | D-glucose-6-phosphate ⇌ D-fructose-6-phosphate | cytosol | 5.3.1.9 | k141_113507_80_1099 | -
beta-D-Glucose 6-phosphate ketol-isomerase | beta-D-Glucose 6-phosphate ⇌ D-fructose-6-phosphate | cytosol | 5.3.1.9 | k141_113507_80_1099 | -
alpha-D-Glucose 6-phosphate ketol-isomerase | D-glucose-6-phosphate ⇌ beta-D-Glucose 6-phosphate | cytosol | 5.3.1.9 | k141_113507_80_1099 | -
alpha-D-Glucose 6-phosphate ketol-isomerase | 6-O-phosphonato-alpha-D-glucopyranose ⇌ 6-O-phosphonato-beta-D-fructofuranose | cytosol | 5.3.1.9 | k141_113507_80_1099 | -

Subsystem: GDP-mannose biosynthesis